Gut microbiome atlas model msp_0467, a genome-scale metabolic model of Firmicutes bacterium CAG:94 (metagenomic species pangenome msp_0467): subsystems with one or two reactions
The model file names no subsystems; reactions are grouped by the subsystem or pathway that their identifiers have in BiGG, VMH, KEGG or MetaCyc, so a group may be only a fragment of its pathway.

1. Pyrophosphate phosphohydrolase, EC 3.6.1.1
   H2O + PPi → 2 Phosphate + 2 H+  (cytosol)
Subsystem: (aminomethyl)phosphonate degradation

1. Ammonia:(acceptor) oxidoreductase, EC 1.7.1.10, 1.7.99.1
   NADH + 2 H+ + Hydroxylamine → H2O + NAD + NH3  (cytosol)
2. ATP:carbamate phosphotransferase, EC 2.7.2.2
   ADP + Carbamoylphosphate → ATP + H+ + Carbamate  (cytosol)
Subsystem: Nitrogen metabolism

1. Acetyl-CoA:orthophosphate acetyltransferase, EC 2.3.1.8
   Phosphate + Acetyl-CoA + H+ ⇌ CoA + Acetylphosphate  (cytosol)
2. ATP:acetate phosphotransferase, EC 2.7.2.1, 2.7.2.15
   ADP + Acetylphosphate → ATP + Acetate + H+  (cytosol)
Subsystem: Taurine and hypotaurine metabolism

1. Superoxide:superoxide oxidoreductase, EC 1.15.1.1
   2 O2- → O2 + H2O2  (cytosol)
Subsystem: superoxide radicals degradation

1. L-Alanine racemase, EC 5.1.1.1
   L-Alanine ⇌ D-Alanine  (cytosol)
2. D-AlanineD-Alanine ligase (ADP-forming), EC 6.3.2.4
   ATP + 2 D-Alanine → ADP + Phosphate + H+ + Ala-Ala  (cytosol)
Subsystem: D-Alanine metabolism

1. (S)-3-Hydroxy-3-methylglutaryl-CoA acetoacetate-lyase, EC 4.1.3.4
   HMG-CoA ⇌ Acetyl-CoA + Acetoacetate  (cytosol)
2. Succinyl-CoA:3-oxo-acid CoA-transferase, EC 2.8.3.5
   Succinyl-CoA + Acetoacetate ⇌ Succinate + Acetoacetyl-CoA  (cytosol)
Subsystem: Synthesis and degradation of ketone bodies

1. GTP 7,8-8,9-dihydrolase, EC 3.5.4.16
   H2O + GTP → Formate + H+ + 7,8-Dihydroneopterin 3'-triphosphate  (cytosol)
Subsystem: superpathway of chorismate metabolism

1. L-Lysine carboxy-lyase, EC 4.1.1.18
   L-Lysine + H+ → CO2 + Cadaverine  (cytosol)
2. 5,10-Methylenetetrahydrofolate:glycine hydroxymethyltransferase, EC 2.1.2.1, 4.1.2.-
   Glycine + 4-Trimethylammoniobutanal ⇌ 3-Hydroxy-N6,N6,N6-trimethyl-L-lysine  (cytosol)
Subsystem: Lysine degradation

1. O-Acetyl-L-homoserine acetate-lyase (adding methanethiol), EC 2.5.1.49, 4.2.99.10
   MTTL + O-Acetyl-L-homoserine → Acetate + L-Methionine + H+  (cytosol)
Subsystem: S-methyl-5-thio-alpha-D-ribose 1-phosphate degradation II

1. L-Tyrosine:2-oxoglutarate aminotransferase, EC 2.6.1.1, 2.6.1.1, 2.6.1.9, 2.6.1.5, 2.6.1.57, 2.6.1.9
   2-Oxoglutarate + L-Tyrosine ⇌ L-Glutamate + p-hydroxyphenylpyruvate  (cytosol)
2. O-succinylbenzoate-CoA synthase, EC 4.2.1.-, 4.2.1.113
   SHCHC → H2O + Succinylbenzoate  (cytosol)
Subsystem: Ubiquinone and other terpenoid-quinone biosynthesis

1. D-Glucose:D-fructose oxidoreductase, EC 1.1.99.28
   D-Glucose + D-Fructose → Gluconolactone + Sorbitol  (cytosol)
Subsystem: sorbitol biosynthesis II

1. Propanoate:CoA ligase (AMP-forming), EC 6.2.1.17, 6.2.1.1
   ATP + CoA + H+ + Propionate → PPi + AMP + Propionyl-CoA  (cytosol)
Subsystem: beta-alanine biosynthesis II

1. Choline sulfate sulfohydrolase, EC 3.1.6.6
   H2O + Choline sulfate → Sulfate + H+ + Choline  (cytosol)
Subsystem: choline-O-sulfate degradation

1. Biotin:CoA ligase (AMP-forming), EC 6.2.1.11, 6.3.4.9, 6.3.4.10, 6.3.4.11, 6.3.4.15
   PPi + Biotinyl-5-AMP → ATP + H+ + BIOT  (cytosol)
2. Biotinyl-5'-AMP:apo-[carboxylase] ligase (AMP-forming), EC 6.3.4.9, 6.3.4.10, 6.3.4.11, 6.3.4.15
   Biotinyl-5-AMP + Apo-[carboxylase] → AMP + Holo-[carboxylase]  (cytosol)
Subsystem: Biotin metabolism

1. Acetyl-CoA:acetyl-CoA C-acetyltransferase, EC 2.3.1.9, 2.3.1.16
   CoA + 3-Oxohexanoyl-CoA → Acetyl-CoA + Butyryl-CoA  (cytosol)
Subsystem: Fatty acid elongation

1. UDP galactose:undecaprenyl-phosphate galactose phosphotransferase, EC 2.7.8.6
   UDP-galactose + Undecaprenylphosphate ⇌ UMP + alpha-D-Galactosyl-diphosphoundecaprenol  (cytosol)
Subsystem: succinoglycan biosynthesis

1. D-Arabinose ketol-isomerase, EC 5.3.1.3
   D-Arabinose ⇌ D-Ribulose  (cytosol)
Subsystem: D-arabinose degradation II

1. D-Gluconate:NAD+ 5-oxidoreductase, EC 1.1.1.69
   NADH + H+ + 5-Dehydrogluconate → NAD + GLCN  (cytosol)
2. D-Gluconate:NADP+ 5-oxidoreductase, EC 1.1.1.69
   NADPH + H+ + 5-Dehydrogluconate → NADP + GLCN  (cytosol)
Subsystem: L-idonate degradation

1. ATP:Sedoheptulose 7-phosphate 1-phosphotransferase, EC 2.7.1.11
   ATP + Sedoheptulose7-phosphate → ADP + Sedoheptulose 1,7-bisphosphate  (cytosol)
Subsystem: sedoheptulose bisphosphate bypass

1. (S)-3-Hydroxybutanoyl-CoA:NADP+ oxidoreductase, EC 1.1.1.157
   NADPH + H+ + Acetoacetyl-CoA → NADP + (S)-3-Hydroxybutyryl-CoA  (cytosol)
2. 4-Carboxymuconolactone carboxy-lyase, EC 4.1.1.44
   H+ + 4-Carboxymuconolactone ⇌ CO2 + 3-oxoadipate-enol-lactone  (cytosol)
Subsystem: Benzoate degradation

1. L-Aspartate-4-semialdehyde hydro-lyase (adding pyruvate and, EC 4.2.1.52
   Pyruvate + L-Aspartate4-semialdehyde → 2 H2O + H+ + Dihydrodipicolinate  (cytosol)
Subsystem: L-lysine biosynthesis I

1. amygdalin beta-glucosidase, EC 3.2.1.117
   H2O + (R)-Amygdalin → D-Glucose + (R)-Prunasin  (cytosol)
2. (R)-Prunasin beta-D-glucohydrolase, EC 3.2.1.118
   H2O + (R)-Prunasin → D-Glucose + Mandelonitrile  (cytosol)
Subsystem: Cyanoamino acid metabolism

1. CTP:choline-phosphate cytidylyltransferase, EC 2.7.7.15
   CTP + H+ + 2-Trimethylaminoethylphosphonate ⇌ PPi + CMP-2-trimethylaminoethylphosphonate  (cytosol)
2. acetyl-CoA:demethylphosphinothricin N-acetyltransferase, EC 2.3.1.-, 2.3.1.183
   Acetyl-CoA + Demethylphosphinothricin ⇌ CoA + N-Adpt  (cytosol)
Subsystem: Phosphonate and phosphinate metabolism

1. 4-Hydroxyphenylacetate:CoA ligase (AMP-forming), EC 6.2.1.30, 6.2.1.-
   ATP + CoA + H+ + 4-Hydroxyphenylacetate → PPi + AMP + 4-Hydroxyphenylacetyl-CoA  (cytosol)
2. 3,4-Dihydroxyphenylethyleneglycol:NAD+ oxidoreductase, EC 1.1.1.1
   NADH + H+ + 3,4-Dihydroxymandelaldehyde → NAD + 3,4-Dihydroxyphenylethyleneglycol  (cytosol)
Subsystem: Tyrosine metabolism

1. 3alpha,7alpha,12alpha-Trihydroxy-5beta-cholanate:NAD+, EC 1.1.1.159
   NADH + H+ + 3alpha,12alpha-Dihydroxy-7-oxo-5beta-cholanate → NAD + Cholate  (cytosol)
Subsystem: glycocholate metabolism (bacteria)

1. (R)-Propane-1,2-diol:NAD+ oxidoreductase, EC 1.1.1.77
   NADH + H+ + D-Lactaldehyde → NAD + (R)-1,2-Propanediol  (cytosol)
Subsystem: methylglyoxal degradation VI

1. CTP:3-deoxy-D-manno-octulosonate cytidylyltransferase, EC 2.7.7.38
   CTP + KDO → PPi + CMP-KDO  (cytosol)
2. UDP-3-O-acetylglucosamine deacetylase, EC 3.5.1.-
   H2O + UDP-3-O-(beta-hydroxymyristoyl)-N-acetylglucosamine → Acetate + UDP-3-O-(beta-hydroxymyristoyl)-D-glucosamine  (cytosol)
Subsystem: Lipopolysaccharide biosynthesis

1. Estrone 3-sulfate sulfohydrolase, EC 3.1.6.1
   H2O + Estrone 3-sulfate → Sulfate + H+ + Estrone  (cytosol)
Subsystem: Steroid hormone biosynthesis

1. D-threo-2,4-diaminopentanoate:NADP+ oxidoreductase(phosphorylating), EC 1.2.1.12, 1.4.1.12
   H2O + NADP + 2,4-Diaminopentanoate ⇌ NADPH + NH3 + H+ + 2-Amino-4-oxopentanoate  (cytosol)
Subsystem: D-Arginine and D-ornithine metabolism

1. 3-Ketolactose galactohydrolase, EC 3.2.1.23
   H2O + 3-Ketolactose → beta-D-Glucose + 3-Keto-beta-D-galactose  (cytosol)
Subsystem: lactose degradation II

1. beta-D-Glucosyl-2-coumarinate glucohydrolase, EC 3.2.1.21
   H2O + beta-D-Glucosyl-2-coumarinate → D-Glucose + 2-Coumarinate  (cytosol)
Subsystem: Phenylpropanoid biosynthesis

1. 6-Hydroxyhexanoate:NADP+ oxidoreductase, EC 1.1.1.2
   NADPH + H+ + 6-Oxohexanoate → NADP + 6-Hydroxyhexanoate  (cytosol)
Subsystem: Caprolactam degradation

1. Chloroacetic acid halidohydrolase, EC 3.8.1.2, 3.8.1.3
   H2O + Chloroacetic acid ⇌ H+ + Cl- + Glycolate  (cytosol)
Subsystem: Chlorocyclohexane and chlorobenzene degradation

1. AMID5, EC 3.5.1.4
   H2O + Acrylamide → NH3 + Acrylate  (cytosol)
Subsystem: Styrene degradation

1. UDP-N-acetyl-D-mannosamine:N-acetyl-beta-D-, EC 2.4.1.187
   UDP-N-acetyl-D-mannosamine + Undecaprenyl diphospho N-acetyl-glucosamine ⇌ UDP + N-Acetyl-beta-D-mannosaminyl-1,4-N-acetyl-D- glucosaminyldiphosphoundecaprenol  (cytosol)
Subsystem: poly(ribitol phosphate) wall teichoic acid biosynthesis I (B. subtilis)

1. (S)-3-Hydroxybutanoyl-CoA:NADP+ oxidoreductase, EC 1.1.1.157
   NADPH + H+ + Acetoacetyl-CoA → NADP + 3-Hydroxybutanoyl-CoA  (cytosol)
Subsystem: acetyl-CoA fermentation to butanoate II

1. FMNH2:NAD+ oxidoreductase, EC 1.5.1.29
   NADH + FMN + H+ → NAD + FMNH2  (cytosol)
2. FMNH2:NADP+ oxidoreductase, EC 1.5.1.29
   NADPH + FMN + H+ → NADP + FMNH2  (cytosol)
Subsystem: Butirosin and neomycin biosynthesis

1. sedoheptulose-7-phosphate:D-glyceraldehyde-3-phosphate, EC 2.2.1.1
   ribose-5-phosphate + Aminofructose 6-phosphate → Sedoheptulose7-phosphate + Iminoerythrose 4-phosphate  (cytosol)
Subsystem: Biosynthesis of ansamycins

1. alcohol:NAD+ oxidoreductase, EC 1.1.1.1
   NADH + H+ + 1-Naphthaldehyde → NAD + 1-Naphthalenemethanol  (cytosol)
2. alcohol:NAD+ oxidoreductase, EC 1.1.1.1
   NADH + H+ + 2-Naphthaldehyde → NAD + (2-Naphthyl)methanol  (cytosol)
Subsystem: Naphthalene degradation

1. 1,2-Dihydronaphthalene-1,2-diol dehydrogenase, EC 1.3.1.20
   NADP + 1,2-Dihydronaphthalene-1,2-diol → NADPH + H+ + 1,2-Naphthalenediol  (cytosol)
Subsystem: Metabolism of xenobiotics by cytochrome P450

1. S-adenosyl-L-methionine:sarcosine N-methyltransferase, EC 2.1.1.156, 2.1.1.157
   S-Adenosyl-L-methionine + Sarcosine → S-Adenosyl-homocysteine + H+ + Dimethylglycine  (cytosol)
2. S-adenosyl-L-methionine:N,N-dimethylglycine N-methyltransferase, EC 2.1.1.157
   S-Adenosyl-homocysteine + H+ + BET → S-Adenosyl-L-methionine + Dimethylglycine  (cytosol)
Subsystem: glycine betaine biosynthesis IV (from glycine)

1. fatty-acid--CoA ligase (tetradecanoate), EC 6.2.1.3
   ATP + CoA + H+ + Myristic acid → PPi + AMP + Myristoyl-CoA  (cytosol)
Subsystem: long-chain fatty acid activation

1. GDPmannose:dolichyl-phosphate O-beta-D-mannosyltransferase, EC 2.4.1.83
   GDP-mannose + Dolichyl phosphate ⇌ GDP + Dolichyl phosphate D-mannose  (cytosol)
Subsystem: N-Glycan biosynthesis

1. S-(5-deoxy-D-ribos-5-yl)-L-homocysteine homocysteine-lyase, EC 4.4.1.21
   S-Ribosylhomocysteine → Homocysteine + 4-5-dihydroxy-2-3-pentanedione  (cytosol)
Subsystem: S-adenosyl-L-methionine cycle I

1. Acetyl-CoA:1-alkyl-sn-glycero-3-phosphate 2-O-acetyltransferase, EC 2.3.1.51
   Acyl-CoA + 1-Alkyl-sn-glycero-3-phosphate → CoA + 2-Acyl-1-alkyl-sn-glycero-3-phosphate  (cytosol)
Subsystem: Ether lipid metabolism

1. D-Galactosyl-N-acetyl-D-galactosaminyl-(N-acetylneuraminyl)-D-, EC 3.2.1.23
   H2O + GM1 → Galactose + GM2  (cytosol)
2. N-Acetyl-D-galactosaminyl-(N-acetylneuraminyl)-D-galactosyl-D-, EC 3.2.1.52
   H2O + GM2 → N-Acetyl-D-chondrosamine + GM3  (cytosol)
Subsystem: Glycosphingolipid biosynthesis - ganglio series

1. Penicillin hydrolase, EC 3.5.2.6
   H2O + Penam → H+ + Penicilloic acid  (cytosol)
Subsystem: Penicillin and cephalosporin biosynthesis

1. rxn07456, EC 6.3.5.5
   2 ATP + NH3 + H2CO3 → 2 ADP + Phosphate + H+ + Carbamoylphosphate  (cytosol)
Subsystem: UREA CYCLE

1. D-Ala-D-Ala dipeptidase, EC 3.4.13.22, 3.4.17.14
   H2O + Ala-Ala ⇌ 2 D-Alanine  (cytosol)
Subsystem: vancomycin resistance I

1. rxn07489, EC 3.1.3.-
   H2O + L-Galactose 1-phosphate → Phosphate + H+ + L-Galactose  (cytosol)
Subsystem: Ascorbate and aldarate metabolism

1. rxn07573, EC 1.1.1.-
   NADPH + H+ + 3-Oxostearoyl-CoA → NADP + 3-Hydroxystearoyl-CoA  (cytosol)
Subsystem: Biosynthesis of unsaturated fatty acids

1. octanoyl-[acp]:protein N6-octanoyltransferase, EC 2.3.1.181
   Octanoyl-ACP + Apoprotein → H+ + ACP + Protein N6-(octanoyl)lysine  (cytosol)
2. protein N6-(octanoyl)lysine:sulfur sulfurtransferase, EC 2.8.1.8
   2 S-Adenosyl-L-methionine + 2 S + Protein N6-(octanoyl)lysine → 2 L-Methionine + 2 5'-Deoxyadenosine + Protein N6-(lipoyl)lysine  (cytosol)
Subsystem: Lipoic acid metabolism

1. enoyl-[acyl-carrier-protein] reductase (NADH) (n-C16:0), EC 1.3.1.9
   NADH + H+ + (2E)-Hexadecenoyl-[acp] → NAD + Palmitoyl-ACP  (cytosol)
Subsystem: superpathway of fatty acid biosynthesis II (plant)

1. Spermidine acetyltransferase, EC 2.3.1.57
   Acetyl-CoA + Spermidine → CoA + H+ + N1-Acetylspermidine  (cytosol)
Subsystem: spermine and spermidine degradation I

1. stearoyl-glycerol-3-phosphate O-acyltransferase, EC 2.3.1.15
   Glycerol-3-phosphate + strcoa → CoA + 1-octadecanoyl-sn-glycerol 3-phosphate  (cytosol)
Subsystem: superpathway of phospholipid biosynthesis I (bacteria)

1. beta-D-glucuronoside glucuronosohydrolase, EC 3.2.1.31
   H2O + Luteolin 7-O-[beta-D-glucuronosyl-(1->2)-beta-D-glucuronide]-4'-O-beta-D- glucuronide → Glucuronate + Luteolin 7-O-beta-D-diglucuronide  (cytosol)
Subsystem: Flavone and flavonol biosynthesis

1. 1,5-anhydro-D-mannitol:NADP+ oxidoreductase, EC 1.1.1.292
   NADPH + H+ + 1,5-Anhydro-D-fructose → NADP + 1,5-Anhydro-D-mannitol  (cytosol)
Subsystem: 1,5-anhydrofructose degradation

1. S-sulfanylglutathione:oxygen oxidoreductase, EC 1.13.11.18
   H2O + O2 + S-Sulfanylglutathione → GSH + Sulfite  (cytosol)
Subsystem: sulfide oxidation III (persulfide dioxygenase)

1. trans-3-Chloro-2-propene-1-ol:NAD+ oxidoreductase, EC 1.1.1.1
   NAD + trans-3-Chloro-2-propene-1-ol ⇌ NADH + H+ + 3-Chloroallyl aldehyde  (cytosol)
2. cis-3-Chloro-2-propene-1-ol:NAD+ oxidoreductase, EC 1.1.1.1
   NAD + cis-3-Chloro-2-propene-1-ol ⇌ NADH + H+ + cis-3-Chloroallyl aldehyde  (cytosol)
Subsystem: Chloroalkane and chloroalkene degradation

1. dTDP-4-oxo-2,6-dideoxy-D-glucose:NADP+ 3-oxidoreductase, EC 1.1.1.-
   NADPH + H+ + dTDP-3,4-dioxo-2,6-dideoxy-D-glucose ⇌ NADP + dTDP-4-oxo-2,6-dideoxy-D-glucose  (cytosol)
Subsystem: Polyketide sugar unit biosynthesis

1. ATP synthase (four protons for one ATP) (periplasm), EC 3.6.3.14, 7.1.2.2
   ADP [cytosol] + Phosphate [cytosol] + 4 H+ [extracellularC] → H2O [cytosol] + ATP [cytosol] + 3 H+ [cytosol]
Subsystem: ATP biosynthesis

1. 4-Methyl-2-oxopentanoate:NAD+ oxidoreductase, EC 1.2.1.25
   ADP + Phosphate + Isovaleryl-CoA → ATP + CoA + Isovaleric acid  (cytosol)
Subsystem: L-leucine degradation I